One subsystem of AGORA2 Salmonella enterica subsp enterica serovar Enteritidis str 648901 6 18, a genome-scale metabolic model of Salmonella enterica subsp enterica serovar Enteritidis str 648901 6 18, version 2.01: 85 reactions and 71 genes.

reaction | equation | compartment | EC | gene rule | PMID
2,3-Cyclic UMP 3-nucleotidohydrolase | 2,3-cyclic UMP(1-) + Water => 3-UMP(2-) + proton | cytosol | 3.1.4.16 | SEEE1616_RS45395 or WP_000589389.1 | -
2,3-Cyclic CMP 3-nucleotidohydrolase | 2,3-Cyclic CMP + Water => 3-cmp + proton | cytosol | 3.1.4.16 | WP_000589389.1 or SEEE1616_RS45395 | -
2,3-Cyclic AMP 3-nucleotidohydrolase | 2,3-Cyclic AMP + Water => 3-AMP(2-) + proton | cytosol | 3.1.4.16 | SEEE1616_RS45395 or WP_000589389.1 | -
2,3-Cyclic GMP 3-nucleotidohydrolase | 2,3-Cyclic GMP + Water => 3-GMP + proton | cytosol | 3.1.4.16 | WP_000589389.1 or SEEE1616_RS45395 | -
Adenylate Kinase | AMP + ATP <=> 2 ADP | cytosol | 2.7.4.3 | 984230.3.1473_17.peg | -
Adentylate Kinase (GTP) | AMP + GTP <=> ADP + GDP | cytosol | 2.7.4.10, 2.7.4.4 | 984230.3.1473_17.peg | -
Adenylate Cyclase | ATP => 3,5-cyclic AMP(1-) + Diphosphate | cytosol | 4.6.1.1 | (SEEE1616_RS34130 or SEEE1616_RS35970 or WP_000281718.1) or (WP_000281718.1 or SEEE1616_RS35970 or SEEE1616_RS34130) | -
3, 5-Cyclic-Nucleotide Phosphodiesterase | 3,5-cyclic AMP(1-) + Water => AMP + proton | cytosol | 3.1.4.17, 3.1.4.53 | SEEE1616_RS36050 | -
ADPribose Diphosphatase | ADPribose + Water => AMP + 2 proton + alpha-D-Ribose 5-phosphate | cytosol | 3.6.1.13 | SEEE1616_RS36040 | -
AMP nucleosidase | AMP + Water => Adenine + alpha-D-Ribose 5-phosphate | cytosol | 3.2.2.4 | WP_000428191.1 or SEEE1616_RS32925 | -
Purine-Nucleoside Phosphorylase (Adenosine) | Adenosine + hydrogenphosphate <=> Adenine + alpha-D-Ribose 1-phosphate | cytosol | 2.4.2.1 | SEEE1616_RS41280 or SEEE1616_RS28535 or (WP_000224865.1 or WP_001119748.1) | -
Purine-Nucleoside Phosphorylase (Xanthosine) | hydrogenphosphate + xanthosine <=> alpha-D-Ribose 1-phosphate + Xanthine | cytosol | 2.4.2.-, 2.4.2.1 | SEEE1616_RS41280 or SEEE1616_RS28535 or (WP_000224865.1 or WP_001119748.1) | -
Ap4A hydrolase | P(1),P(4)-bis(5-adenosyl) tetraphosphate(4-) + Water => 2 ADP + 2 proton | cytosol | 3.6.1.41 | SEEE1616_RS40560 | -
3, 5-Bisphosphate Nucleotidase | Water + adenosine 3,5-bismonophosphate(4-) => AMP + hydrogenphosphate | cytosol | 3.1.3.7, 3.1.3.97 | SEEE1616_RS45390 or WP_001241922.1 | -
3,5-Cyclic-nucleotide 5-nucleotidohydrolase | 3,5-Cyclic nucleotide + Water <=> Nucleoside 5-phosphate | cytosol | - | SEEE1616_RS36050 | -
ATPcytidine 5-Phosphotransferase | ATP + Cytidine => ADP + CMP + proton | cytosol | 2.7.1.213, 2.7.1.48 | SEEE1616_RS43385 or WP_000132082.1 or (WP_000806786.1 or SEEE1616_RS37070) | -
cytidine kinase (GTP) | Cytidine + GTP => CMP + GDP + proton | cytosol | 2.7.1.213, 2.7.1.48 | SEEE1616_RS43385 or WP_000132082.1 or (SEEE1616_RS37070 or WP_000806786.1) | -
Cytidylate Kinase (CMP) | ATP + CMP <=> ADP + CDP | cytosol | 2.7.4.14, 2.7.4.25 | SEEE1616_RS38335 or WP_000125007.1 | -
adenylate kinase (CTP) | AMP + CTP <=> ADP + CDP | cytosol | - | 984230.3.1473_17.peg | -
Nucleoside-Diphosphate Kinase (ATP:CDP) | ATP + CDP <=> ADP + CTP | cytosol | 2.7.4.6 | SEEE1616_RS27740 or WP_000963846.1 | -
dCTP deaminase | CTP + Water + proton => Ammonium + UTP | cytosol | 3.5.4.13 | SEEE1616_RS43380 or WP_001234783.1 | -
CTP Synthase (NH3) | ATP + Ammonium + UTP => ADP + CTP + 2 proton + hydrogenphosphate | cytosol | 6.3.4.2 | SEEE1616_RS37210 or (SEEE1616_RS41970 or WP_000207646.1) | -
ribonucleoside-triphosphate reductase (CTP) | CTP + Reduced thioredoxin => dCTP + Water + Oxidized thioredoxin | cytosol | 1.17.4.2 | SEEE1616_RS45250 | -
adenylate kinase (dCTP) | AMP + dCTP <=> ADP + dCDP | cytosol | - | 984230.3.1473_17.peg | -
Cytidylate Kinase (dCMP) | ATP + dCMP <=> ADP + dCDP | cytosol | 2.7.4.13, 2.7.4.14, 2.7.4.25 | WP_000125007.1 or SEEE1616_RS38335 | -
Nucleoside-Diphosphate Kinase (ATP:dCDP) | ATP + dCDP <=> ADP + dCTP | cytosol | 2.7.4.6 | SEEE1616_RS27740 or WP_000963846.1 | -
dCTP deaminase | dCTP + Water + proton => dUTP + Ammonium | cytosol | 3.5.4.13 | SEEE1616_RS43380 or WP_001234783.1 | -
adenylate kinase (dUTP) | AMP + dUTP <=> ADP + dUDP | cytosol | - | 984230.3.1473_17.peg | -
Nucleoside-Diphosphate Kinase (ATP:dUDP) | ATP + dUDP <=> ADP + dUTP | cytosol | 2.7.4.6 | SEEE1616_RS27740 or WP_000963846.1 | -
ATP:dUMP Phosphotransferase | ATP + dUMP <=> ADP + dUDP | cytosol | 3.2.1.18 | WP_000046966.1 or SEEE1616_RS30195 | -
UTPcytidine 5-phosphotransferase | Cytidine + UTP => CMP + proton + UDP | cytosol | 2.7.1.48 | SEEE1616_RS43385 or WP_000132082.1 or (WP_000806786.1 or SEEE1616_RS37070) | -
Nucleoside-Diphosphate Kinase (ATP:UDP) | ATP + UDP <=> ADP + UTP | cytosol | 2.7.4.6 | 984230.3.26_16.peg | -
ribonucleoside-triphosphate reductase (UTP) | Reduced thioredoxin + UTP => dUTP + Water + Oxidized thioredoxin | cytosol | 1.17.4.2 | SEEE1616_RS45250 | -
Uridine triphosphate:AMP phosphotransferase | AMP + UTP <=> ADP + UDP | cytosol | 2.7.4.10 | 984230.3.1473_17.peg | -
Ribonucleoside-Diphosphate Reductase (CDP) | CDP + Reduced thioredoxin => dCDP + Water + Oxidized thioredoxin | cytosol | 1.17.4.1 | SEEE1616_RS42440 or (SEEE1616_RS38880 and SEEE1616_RS38885 and SEEE1616_RS38875) or SEEE1616_RS42435 | -
Deoxyguanylate Kinase (dGMP:ATP) | ATP + dGMP <=> ADP + dGDP | cytosol | 2.7.4.12, 2.7.4.13, 2.7.4.8 | (WP_000046966.1 or SEEE1616_RS30195) or (SEEE1616_RS30195 or WP_000046966.1) | -
adenylate kinase (dGTP) | AMP + dGTP <=> ADP + dGDP | cytosol | - | 984230.3.1473_17.peg | -
Nucleoside-Diphosphate Kinase (ATP:dGDP) | ATP + dGDP <=> ADP + dGTP | cytosol | 2.7.4.6 | SEEE1616_RS27740 or WP_000963846.1 | -
Nucleoside triphosphate tripolyhydrolase | dGTP + Water => Deoxyguanosine + triphosphate(5-) | cytosol | 3.1.5.1 | WP_000146451.1 | -
adenylate kinase (Inorganic triphosphate) | AMP + triphosphate(5-) <=> ADP + Diphosphate | cytosol | 2.7.4.3 | SEEE1616_RS31820 or WP_001220237.1 | -
Deoxyuridine Kinase (ATP:Deoxyuridine) | ATP + Deoxyuridine => ADP + dUMP + proton | cytosol | 2.7.1.145, 2.7.1.21 | (WP_000068095.1 or SEEE1616_RS33235) or WP_001173663.1 | -
Thymidylate Synthase | dUMP + 5,10-Methylenetetrahydrofolate => 7,8-Dihydrofolate + dTMP | cytosol | 2.1.1.45 | 984230.3.2393_20.peg | -
DTMP Kinase | ATP + dTMP => ADP + dTDP | cytosol | 2.7.4.12, 2.7.4.13, 2.7.4.9 | SEEE1616_RS26035 or WP_000535396.1 | -
adenylate kinase (dTTP) | AMP + dTTP <=> ADP + dTDP | cytosol | - | 984230.3.1473_17.peg | -
Nucleoside-Diphosphate Kinase (ATP:dTDP) | ATP + dTDP <=> ADP + dTTP | cytosol | 2.7.4.6 | SEEE1616_RS27740 or WP_000963846.1 | -
Deoxyuridine Phosphorylase | Deoxyuridine + hydrogenphosphate <=> 2-Deoxy-D-ribose 1-phosphate + uracil | cytosol | 2.4.2.1, 2.4.2.2, 2.4.2.3, 2.4.2.4 | SEEE1616_RS41280 or (WP_000224865.1 or WP_001119748.1) | -
guanosine-5-triphosphate,3-diphosphate diphosphatase | Guanosine 3-diphosphate 5-triphosphate + Water => proton + hydrogenphosphate + Guanosine 3,5-bis(diphosphate) | cytosol | 3.6.1.40 | WP_001089447.1 or SEEE1616_RS34595 | -
guanosine-3,5-bis(diphosphate) 3-diphosphatase | Water + Guanosine 3,5-bis(diphosphate) => GDP + Diphosphate | cytosol | 3.1.7.2 | SEEE1616_RS37170 or SEEE1616_RS30185 | -
Inosine hydrolase | Water + Inosine => Hypoxanthine + D-ribose | cytosol | 3.2.2.8 | SEEE1616_RS40895 or WP_001114514.1 | -
Nucleoside-Diphosphate Kinase (ATP:GDP) | ATP + GDP <=> ADP + GTP | cytosol | 2.7.4.6 | SEEE1616_RS27740 or WP_000963846.1 | -
Nucleoside-Diphosphate Kinase (ATP:DIDP) | ATP + dIDP <=> ADP + dITP(4-) | cytosol | 2.7.4.6 | WP_000963846.1 | -
ATP:nucleoside-phosphate phosphotransferase | ATP + Nucleoside phosphate <=> ADP + Nucleoside diphosphate | cytosol | - | WP_000046966.1 or SEEE1616_RS30195 | -
5-Nucleotidase (dAMP) | dAMP(2-) + Water => 2-deoxyadenosine + hydrogenphosphate | cytosol | 3.1.3.5, 3.1.3.89 | SEEE1616_RS31790 or SEEE1616_RS47990 or SEEE1616_RS40990 or SEEE1616_RS27245 | -
Deoxyadenosine Deaminase | 2-deoxyadenosine + Water + proton => Deoxyinosine + Ammonium | cytosol | 3.5.4.4 | WP_000565571.1 or SEEE1616_RS38100 | -
5-Nucleotidase (AMP) | AMP + Water => Adenosine + hydrogenphosphate | cytosol | 3.1.3.5 | SEEE1616_RS40990 or SEEE1616_RS47990 or SEEE1616_RS31790 or SEEE1616_RS27245 | -
Adenosine Kinase | Adenosine + ATP => ADP + AMP + proton | cytosol | 2.7.1.20, 2.7.1.74 | WP_001270913.1 or SEEE1616_RS40830 | -
5-Nucleotidase (dGMP) | dGMP + Water => Deoxyguanosine + hydrogenphosphate | cytosol | 3.1.3.5, 3.1.3.89 | SEEE1616_RS27245 or SEEE1616_RS31790 or SEEE1616_RS40990 or SEEE1616_RS47990 | -
3, 5-Cyclic-Nucleotide Phosphodiesterase | 3,5-cyclic GMP(1-) + Water => GMP + proton | cytosol | 3.1.4.17, 3.1.4.35 | SEEE1616_RS36050 | -
Guanylate Kinase (GMP:ATP) | ATP + GMP <=> ADP + GDP | cytosol | 2.7.4.8 | (SEEE1616_RS30195 or WP_000046966.1) or (SEEE1616_RS30195 or WP_000046966.1) | -
guanylate kinase (GMPdATP) | dATP + GMP <=> dADP + GDP | cytosol | 2.7.4.8 | SEEE1616_RS30195 or WP_000046966.1 | -
adenylate kinase (dATP) | AMP + dATP <=> ADP + dADP | cytosol | - | 984230.3.1473_17.peg | -
Nucleoside-Diphosphate Kinase (ATP:dADP) | ATP + dADP <=> ADP + dATP | cytosol | 2.7.4.6 | SEEE1616_RS27740 or WP_000963846.1 | -
ATP:AMP Phosphotransferase Ec:2.7.4.11 | ATP + dAMP(2-) <=> ADP + dADP | cytosol | 2.7.4.11 | WP_001220237.1 or SEEE1616_RS31820 | -
GMP Reductase | GMP + 2 proton + Nicotinamide adenine dinucleotide phosphate - reduced => IMP + Nicotinamide adenine dinucleotide phosphate + Ammonium | cytosol | 1.7.1.7 | 984230.3.2057.peg | -
Adenylosuccinate Synthase | L-aspartate + GTP + IMP => N6-(1,2-Dicarboxyethyl)-AMP + GDP + 2 proton + hydrogenphosphate | cytosol | 6.3.4.4 | 984230.3.3069.peg | -
IMP Dehydrogenase | Water + IMP + Nicotinamide adenine dinucleotide => proton + Nicotinamide adenine dinucleotide - reduced + Xanthosine 5-phosphate | cytosol | 1.1.1.205 | 984230.3.1860_19.peg | -
GMP Synthase | ATP + L-glutamine + Water + Xanthosine 5-phosphate => AMP + L-glutamate + GMP + 2 proton + Diphosphate | cytosol | 6.3.5.2 | 984230.3.1861_17.peg | -
5-Nucleotidase (GMP) | GMP + Water => Guanosine + hydrogenphosphate | cytosol | 3.1.3.5 | SEEE1616_RS27245 or SEEE1616_RS31790 or SEEE1616_RS47990 or SEEE1616_RS40990 | -
Guanosine ribohydrolase | Guanosine + Water => Guanine + D-ribose | cytosol | 3.2.2.1 | SEEE1616_RS40895 | -
guanosine kinase | ATP + Guanosine => ADP + GMP + proton | cytosol | 2.7.1.73 | SEEE1616_RS31805 | -
Guanosine Aminohydrolase | Guanosine + Water + proton <=> Ammonium + xanthosine | cytosol | 3.5.4.15 | SEEE1616_RS43180 | -
Xanthosine hydrolase | Water + xanthosine => D-ribose + Xanthine | cytosol | 3.2.2.8 | SEEE1616_RS40895 | -
5-Nucleotidase (XMP) | Water + Xanthosine 5-phosphate => hydrogenphosphate + xanthosine | cytosol | 3.1.3.5 | SEEE1616_RS31790 or SEEE1616_RS40990 or SEEE1616_RS47990 or SEEE1616_RS27245 | -
Ribonucleoside-Diphosphate Reductase (ADP) | ADP + Reduced thioredoxin => dADP + Water + Oxidized thioredoxin | cytosol | 1.17.4.1 | SEEE1616_RS42440 or (SEEE1616_RS38880 and SEEE1616_RS38885 and SEEE1616_RS38875) or SEEE1616_RS42435 | -
Ribonucleoside-Diphosphate Reductase (GDP) | GDP + Reduced thioredoxin => dGDP + Water + Oxidized thioredoxin | cytosol | 1.17.4.1 | SEEE1616_RS42440 or (SEEE1616_RS38875 and SEEE1616_RS38885 and SEEE1616_RS38880) or SEEE1616_RS42435 | -
Ribonucleoside-Diphosphate Reductase (UDP) | Reduced thioredoxin + UDP => dUDP + Water + Oxidized thioredoxin | cytosol | 1.17.4.1 | SEEE1616_RS42440 or (SEEE1616_RS38880 and SEEE1616_RS38875 and SEEE1616_RS38885) or SEEE1616_RS42435 | -
ribonucleoside-triphosphate reductase (ATP) | ATP + Reduced thioredoxin => dATP + Water + Oxidized thioredoxin | cytosol | 1.17.4.2 | SEEE1616_RS45250 | -
ribonucleoside-triphosphate reductase (GTP) | GTP + Reduced thioredoxin => dGTP + Water + Oxidized thioredoxin | cytosol | 1.17.4.2 | SEEE1616_RS45250 | -
Sulfate Adenylyltransferase | ATP + proton + sulfate => 5-adenylyl sulfate(2-) + Diphosphate | cytosol | 2.7.7.4 | 984230.3.2472_10.peg or 984230.3.2473_9.peg | -
Adenylyl-Sulfate Kinase | 5-adenylyl sulfate(2-) + ATP => ADP + proton + Phosphoadenosine phosphosulfate | cytosol | 2.7.1.25 | 984230.3.2474.peg | -
3, 5-Bisphosphate Nucleotidase (Paps) | Water + Phosphoadenosine phosphosulfate => 5-adenylyl sulfate(2-) + hydrogenphosphate | cytosol | 3.1.3.7 | WP_001241922.1 | -
Thymidine Kinase (ATP:Thymidine) | ATP + Thymidine => ADP + dTMP + proton | cytosol | 2.7.1.145, 2.7.1.21 | (SEEE1616_RS33235 or WP_000068095.1) or WP_001173663.1 | -
UMP Kinase | ATP + UMP <=> ADP + UDP | cytosol | 2.7.4.14, 2.7.4.22, 2.7.4.4 | (SEEE1616_RS31820 or WP_001220237.1) or (SEEE1616_RS30195 or WP_000046966.1) | -
ITPcytidine 5-phosphotransferase | Cytidine + ITP(3-) => CMP + proton + IDP(3-) | cytosol | 2.7.4.14 | (SEEE1616_RS38335 or WP_000125007.1) or (SEEE1616_RS37070 or WP_000806786.1) | -
Nucleoside-Diphosphate Kinase (ATP:IDP) | ATP + IDP(3-) <=> ADP + ITP(3-) | cytosol | 2.7.4.6 | SEEE1616_RS27740 or WP_000963846.1 | -

Genes: SEEE1616_RS45395, WP_000589389.1, 984230.3.1473_17.peg, SEEE1616_RS31820, WP_001220237.1, SEEE1616_RS34130, SEEE1616_RS35970, WP_000281718.1, WP_001270913.1, SEEE1616_RS40830, SEEE1616_RS36040, 984230.3.2474.peg, 984230.3.3069.peg, WP_000428191.1, SEEE1616_RS32925, SEEE1616_RS40560, SEEE1616_RS45390, WP_001241922.1, SEEE1616_RS36050, SEEE1616_RS37210, SEEE1616_RS41970, WP_000207646.1, SEEE1616_RS43385, WP_000132082.1, WP_000806786.1, SEEE1616_RS37070, SEEE1616_RS38335, WP_000125007.1, WP_000565571.1, SEEE1616_RS38100, SEEE1616_RS43380, WP_001234783.1, WP_000046966.1, SEEE1616_RS30195, SEEE1616_RS26035, WP_000535396.1, WP_000068095.1, SEEE1616_RS33235, WP_001173663.1, SEEE1616_RS41280, WP_000224865.1, WP_001119748.1, 984230.3.2057.peg, 984230.3.1861_17.peg, SEEE1616_RS40895, SEEE1616_RS31805, WP_001089447.1, SEEE1616_RS34595, 984230.3.1860_19.peg, WP_001114514.1, SEEE1616_RS27740, WP_000963846.1, 984230.3.26_16.peg, SEEE1616_RS31790, SEEE1616_RS40990, SEEE1616_RS47990, SEEE1616_RS27245, WP_000146451.1, SEEE1616_RS37170, SEEE1616_RS30185, SEEE1616_RS28535, SEEE1616_RS42440, SEEE1616_RS38880, SEEE1616_RS38885, SEEE1616_RS38875, SEEE1616_RS42435, SEEE1616_RS45250, 984230.3.2472_10.peg, 984230.3.2473_9.peg, 984230.3.2393_20.peg, SEEE1616_RS43180

Subsystem: Nucleotide interconversion